De Novo Triacylglycerol Biosynthesis TG(16:1(9Z)/20:0/22:4(7Z,10Z,13Z,16Z)) (SMP0065655, PW066665)

Organism: Mus musculus
Category: Metabolic
Propagated by homology from PW022129

Description
A triglyceride (TG, triacylglycerol, TAG, or triacylglyceride) is an ester derived from glycerol and three fatty acids. Triglycerides are the main constituents of body fat in humans and other animals, as well as vegetable fat. They are also present in the blood to enable the bidirectional transference of adipose fat and blood glucose from the liver, and are a major component of human skin oils (Wikipedia). De novo biosynthesis of triglycerides is also known as the phosphatidic acid pathway, and it is mainly associated with the liver and adipose tissue. All membrane-localized enzymes are coloured dark green in the image. First, dihydroxyacetone phosphate (or glycerone phosphate) from glycolysis is used by the cytosolic enzyme glycerol-3-phosphate dehydrogenase [NAD(+)] to synthesize sn-glycerol 3-phosphate. Second, the mitochondrial outer membrane enzyme glycerol-3-phosphate acyltransferase esterifies an acyl-group to the sn-1 position of sn-glycerol 3-phosphate to form 1-acyl-sn-glycerol 3-phosphate (lysophosphatidic acid or LPA). The next three steps are localized to the endoplasmic reticulum membrane. The enzyme 1-acyl-sn-glycerol-3-phosphate acyltransferase converts LPA into phosphatidic acid (1,2-diacyl-sn-glycerol 3-phosphate) by esterifying an acyl-group to the sn-2 position of the glycerol backbone. Next, magnesium-dependent phosphatidate phosphatase catalyzes the conversion of phosphatidic acid into diacylglycerol. Last, the enzyme diacylglycerol O-acyltransferase synthesizes triacylglycerol from diacylglycerol and a fatty acyl-CoA.

Proteins
Diacylglycerol O-acyltransferase 1 (Dgat1, Q9Z2A7); Glycerol-3-phosphate acyltransferase 1, mitochondrial (Gpam, Q61586); Phosphatidate phosphatase LPIN1 (Lpin1, Q91ZP3); 1-acyl-sn-glycerol-3-phosphate acyltransferase beta (Agpat2, Q8K3K7); Glycerol-3-phosphate dehydrogenase [NAD(+)], cytoplasmic (Gpd1, P13707)

Metabolites
Adrenoyl-CoA; Coenzyme A; DG(16:1(9Z)/20:0/0:0); Dihydroxyacetone phosphate; Eicosanoyl-CoA; Glycerol 3-phosphate; Hydrogen Ion; LPA(16:1(9Z)/0:0); NAD; NADH; PA(16:1(9Z)/20:0); Palmitoleyl-CoA; Phosphate; TG(16:1(9Z)/20:0/22:4(7Z,10Z,13Z,16Z)); Water

Steps
1. NADH + Dihydroxyacetone phosphate + Hydrogen Ion => NAD + Glycerol 3-phosphate; enzyme: Glycerol-3-phosphate dehydrogenase [NAD(+)], cytoplasmic (Gpd1)
2. Palmitoleyl-CoA + Glycerol 3-phosphate => Coenzyme A + LPA(16:1(9Z)/0:0); enzyme: Glycerol-3-phosphate acyltransferase 1, mitochondrial (Gpam)
3. Transport: LPA(16:1(9Z)/0:0) [Mitochondrial Outer Membrane] => LPA(16:1(9Z)/0:0) [Endoplasmic Reticulum Membrane]
4. Eicosanoyl-CoA + LPA(16:1(9Z)/0:0) => Coenzyme A + PA(16:1(9Z)/20:0); enzyme: 1-acyl-sn-glycerol-3-phosphate acyltransferase beta (Agpat2)
5. Water + PA(16:1(9Z)/20:0) => DG(16:1(9Z)/20:0/0:0) + Phosphate; enzyme: Phosphatidate phosphatase LPIN1 (Lpin1)
6. DG(16:1(9Z)/20:0/0:0) + Adrenoyl-CoA => Coenzyme A + TG(16:1(9Z)/20:0/22:4(7Z,10Z,13Z,16Z)); enzyme: Diacylglycerol O-acyltransferase 1 (Dgat1)

Linked pathways
Glycolysis via Dihydroxyacetone phosphate

References
PMID 8944226